Arginine and proline metabolism in Enterococcus hirae
Subsystem of 1354.41 (emmamglass/PATHGENN), a genome-scale metabolic model of Enterococcus hirae. It holds 19 reactions and 26 genes.
The model file names no subsystems; reactions are grouped by the subsystem or pathway that their identifiers have in BiGG, VMH, KEGG or MetaCyc, so a group may be only a fragment of its pathway.
The model names genes by KEGG entries, such as toc:Toce_1679. These are probably homologs, not this organism's own genes.

- (R)-Lipoic acid + 5-Aminopentanoate ⇌ D-Proline + Dihydrolipoate in the cytosol. 5-Aminopentanoate:lipoate oxidoreductase (cyclizing) (EC 1.21.4.1), encoded by toc:Toce_1679 or got:AXE85_08105 or ehr:EHR_11635 or eav:EH197_04395.
- gamma-Glutamyl-GABA + H2O ⇌ GABA + L-Glutamate in the cytosol. 4-(Glutamylamino)butanoate amidohydrolase (EC 3.5.1.94), encoded by pam:PANA_2463.
- Acetyl-CoA + L-Glutamate → N-Acetyl-L-glutamate + CoA + H+ in the cytosol. Amino-Acid N-Acetyltransferase (EC 2.3.1.1), encoded by vcy:IX92_17125 or ade:Adeh_1022 or led:BBK82_41050.
- (2S,4R)-2-amino-4-hydroxypentanedioate + 2-Oxoglutarate ⇌ (2R)-2-hydroxy-4-oxopentanedioate + L-Glutamate in the cytosol. L-erythro-4-Hydroxyglutamate:2-oxoglutarate aminotransferase (EC 2.6.1.1, 2.6.1.23), encoded by nid:NPIRD3C_1728.
- ATP + L-Glutamate ⇌ ADP + L-Glutamyl 5-phosphate in the cytosol. ATP-L-glutamate 5-phosphotransferase (EC 2.7.2.11), encoded by ehr:EHR_05455.
- L-Glutamyl 5-phosphate + NADPH + H+ → L-Glutamate5-semialdehyde + NADP + Phosphate in the cytosol. Glutamate-5-Semialdehyde Dehydrogenase, Glyoxysome (EC 1.2.1.41), encoded by ehr:EHR_05450.
- Creatinine + H2O ⇌ Creatine in the cytosol. Creatinine amidohydrolase (EC 3.5.2.10), encoded by crs:FQB35_12790.
- Ornithine + Carbamoylphosphate → Citrulline + Phosphate + H+ in the cytosol. Carbamoyl-phosphate:L-ornithine carbamoyltransferase (EC 2.1.3.3), encoded by kcr:Kcr_0501 or rgn:RGna_12855 or ehr:EHR_10225.
- L-Arginine + H2O → NH3 + Citrulline in the cytosol. ARGININE-DEIMINASE-RXN (EC 3.5.3.6), encoded by ehr:EHR_10220.
- Ornithine → L-Proline + NH3 in the cytosol. L-Ornithine Ammonia-Lyase (Cyclizing; L-Proline-Forming) (EC 4.3.1.12), encoded by ehr:EHR_08120 or car:cauri_1343.
- L-Proline → D-Proline in the cytosol. Proline Racemase (EC 5.1.1.4), encoded by ehr:EHR_11665.
- NADP + L-Proline ⇌ 1-Pyrroline-5-carboxylate + NADPH + 2 H+ in the cytosol. 1-pyrroline-5-carboxylate reductase (EC 1.5.1.2), encoded by ehr:EHR_05585 or fpla:A4U99_07255.
- NAD + L-Proline ⇌ NADH + 2 H+ + 1-Pyrroline-5-carboxylate in the cytosol. 1-pyrroline-5-carboxylate reductase (EC 1.5.1.2), encoded by ehr:EHR_05585 or fpla:A4U99_07255.
- 4-Guanidinobutanamide + H2O → 4-Guanidinobutanoate + NH3 in the cytosol. 4-Guanidinobutanamide amidohydrolase (EC 3.5.1.4), encoded by ehr:EHR_11765 or lagg:B0E33_10030.
- Putrescine + Acetyl-CoA → N-Acetylputrescine + CoA + H+ in the cytosol. Acetyl-Coa:Putrescine N-Acetyltransferase (EC 2.3.1.57), encoded by bht:DIC78_07190.
- trans-4-Hydroxy-L-proline + NAD ⇌ 3-Hydroxy-L-1-pyrroline-5-carboxylate + NADH + 2 H+ in the cytosol. HPROa (EC 1.5.1.2), encoded by ehr:EHR_05585 or fpla:A4U99_07255.
- NADP + trans-4-Hydroxy-L-proline ⇌ NADPH + 2 H+ + 3-Hydroxy-L-1-pyrroline-5-carboxylate in the cytosol. L-hydroxyproline dehydrogenase (NADP) (EC 1.5.1.2), encoded by ehr:EHR_05585 or fpla:A4U99_07255.
- Agmatine + H2O → N-Carbamoylputrescine + NH3 in the cytosol. AGMATINE-DEIMINASE-RXN (EC 3.5.3.12), encoded by ehr:EHR_01655.
- Allophanate + H2O + 3 H+ → 2 CO2 + 2 NH3 in the cytosol. Urea-1-carboxylate amidohydrolase (EC 3.5.1.54), encoded by ndp:E2C04_14660.

Genes: vcy:IX92_17125, ade:Adeh_1022, led:BBK82_41050, toc:Toce_1679, got:AXE85_08105, ehr:EHR_11635, eav:EH197_04395, pam:PANA_2463, ehr:EHR_05450, crs:FQB35_12790, kcr:Kcr_0501, rgn:RGna_12855, ehr:EHR_10225, nid:NPIRD3C_1728, ehr:EHR_10220, ehr:EHR_11665, ehr:EHR_08120, car:cauri_1343, ehr:EHR_11765, lagg:B0E33_10030, bht:DIC78_07190, ehr:EHR_05585, fpla:A4U99_07255, ehr:EHR_05455, ehr:EHR_01655, ndp:E2C04_14660